KBase model GCF_000176915.2: Reactions with no subsystem (part 2 of 2)
Organism: Pseudodesulfovibrio aespoeensis Aspo-2
200 reactions and 164 genes.

94. 15-methyl-3-hydroxy-hexa-decanoyl-ACP hydro-lyase, EC 4.2.1.0
   15-methyl-3-hydroxy-hexa-decanoyl-ACP => H2O + 15-methyl-trans-hexa-dec-2-enoyl-ACP  (cytosol)

95. 15-methyl-trans-hexa-dec-2-enoyl-ACP:NAD+ oxidoreductase (A-specific), EC 1.3.1.0
   NADH + H+ + 15-methyl-trans-hexa-dec-2-enoyl-ACP => NAD + 15-methyl-hexa-decanoyl-ACP  (cytosol)

96. 4-methyl-3-oxo-pentanoyl-ACP:NADP+ oxidoreductase, EC 1.1.1.0
   NADPH + H+ + 4-methyl-3-oxo-pentanoyl-ACP <=> NADP + 4-methyl-3-hydroxy-pentanoyl-ACP  (cytosol)
   Genes: DAES_RS09930 and DAES_RS14020 and DAES_RS10925

97. 4-methyl-3-oxo-hexanoyl-ACP:NADP+ oxidoreductase, EC 1.1.1.0
   NADPH + H+ + 4-methyl-3-oxo-hexanoyl-ACP <=> NADP + 4-methyl-3-hydroxy-hexanoyl-ACP  (cytosol)
   Genes: DAES_RS09930 and DAES_RS14020 and DAES_RS10925

98. 4-methyl-3-hydroxy-hexanoyl-ACP hydro-lyase, EC 4.2.1.0
   4-methyl-3-hydroxy-hexanoyl-ACP => H2O + 4-methyl-trans-hex-2-enoyl-ACP  (cytosol)

99. 4-methyl-trans-hex-2-enoyl-ACP:NAD+ oxidoreductase (A-specific), EC 1.3.1.0
   NADH + H+ + 4-methyl-trans-hex-2-enoyl-ACP => NAD + 4-methyl-hexanoyl-ACP  (cytosol)

100. 4-methyl-hexanoyl-ACP:malonyl-[acyl-carrier-protein] C-acyltransferase (decarboxylating), EC 2.3.1.0
   Malonyl-acyl-carrierprotein- + 4-methyl-hexanoyl-ACP => CO2 + ACP + 6-methyl-3-oxo-octanoyl-ACP  (cytosol)
   Genes: DAES_RS14010 and DAES_RS14025

101. 6-methyl-3-oxo-octanoyl-ACP:NADP+ oxidoreductase, EC 1.1.1.0
   NADPH + H+ + 6-methyl-3-oxo-octanoyl-ACP <=> NADP + 6-methyl-3-hydroxy-octanoyl-ACP  (cytosol)
   Genes: DAES_RS09930 and DAES_RS14020 and DAES_RS10925

102. 6-methyl-3-hydroxy-octanoyl-ACP hydro-lyase, EC 4.2.1.0
   6-methyl-3-hydroxy-octanoyl-ACP => H2O + 6-methyl-trans-oct-2-enoyl-ACP  (cytosol)

103. 6-methyl-trans-oct-2-enoyl-ACP:NAD+ oxidoreductase (A-specific), EC 1.3.1.0
   NADH + H+ + 6-methyl-trans-oct-2-enoyl-ACP => NAD + 6-methyl-octanoyl-ACP  (cytosol)

104. 6-methyl-octanoyl-ACP:malonyl-[acyl-carrier-protein] C-acyltransferase (decarboxylating), EC 2.3.1.0
   Malonyl-acyl-carrierprotein- + 6-methyl-octanoyl-ACP => CO2 + ACP + 8-methyl-3-oxo-decanoyl-ACP  (cytosol)
   Genes: DAES_RS14010 and DAES_RS14025

105. 8-methyl-3-oxo-decanoyl-ACP:NADP+ oxidoreductase, EC 1.1.1.0
   NADPH + H+ + 8-methyl-3-oxo-decanoyl-ACP <=> NADP + 8-methyl-3-hydroxy-decanoyl-ACP  (cytosol)
   Genes: DAES_RS09930 and DAES_RS14020 and DAES_RS10925

106. 8-methyl-3-hydroxy-decanoyl-ACP hydro-lyase, EC 4.2.1.0
   8-methyl-3-hydroxy-decanoyl-ACP => H2O + 8-methyl-trans-dec-2-enoyl-ACP  (cytosol)

107. 8-methyl-trans-dec-2-enoyl-ACP:NAD+ oxidoreductase (A-specific), EC 1.3.1.0
   NADH + H+ + 8-methyl-trans-dec-2-enoyl-ACP => NAD + 8-methyl-decanoyl-ACP  (cytosol)

108. 8-methyl-decanoyl-ACP:malonyl-[acyl-carrier-protein] C-acyltransferase (decarboxylating), EC 2.3.1.0
   Malonyl-acyl-carrierprotein- + 8-methyl-decanoyl-ACP => CO2 + ACP + 10-methyl-3-oxo-dodecanoyl-ACP  (cytosol)
   Genes: DAES_RS14010 and DAES_RS14025

109. 10-methyl-3-oxo-dodecanoyl-ACP:NADP+ oxidoreductase, EC 1.1.1.0
   NADPH + H+ + 10-methyl-3-oxo-dodecanoyl-ACP <=> NADP + 10-methyl-3-hydroxy-dodecanoyl-ACP  (cytosol)
   Genes: DAES_RS09930 and DAES_RS14020 and DAES_RS10925

110. 10-methyl-3-hydroxy-dodecanoyl-ACP hydro-lyase, EC 4.2.1.0
   10-methyl-3-hydroxy-dodecanoyl-ACP => H2O + 10-methyl-trans-dodec-2-enoyl-ACP  (cytosol)

111. 10-methyl-trans-dodec-2-enoyl-ACP:NAD+ oxidoreductase (A-specific), EC 1.3.1.0
   NADH + H+ + 10-methyl-trans-dodec-2-enoyl-ACP => NAD + 10-methyl-dodecanoyl-ACP  (cytosol)

112. 10-methyl-dodecanoyl-ACP:malonyl-[acyl-carrier-protein] C-acyltransferase (decarboxylating), EC 2.3.1.0
   Malonyl-acyl-carrierprotein- + 10-methyl-dodecanoyl-ACP => CO2 + ACP + 12-methyl-3-oxo-tetra-decanoyl-ACP  (cytosol)
   Genes: DAES_RS14010 and DAES_RS14025

113. 12-methyl-3-oxo-tetra-decanoyl-ACP:NADP+ oxidoreductase, EC 1.1.1.0
   NADPH + H+ + 12-methyl-3-oxo-tetra-decanoyl-ACP <=> NADP + 12-methyl-3-hydroxy-tetra-decanoyl-ACP  (cytosol)
   Genes: DAES_RS09930 and DAES_RS14020 and DAES_RS10925

114. 12-methyl-3-hydroxy-tetra-decanoyl-ACP hydro-lyase, EC 4.2.1.0
   12-methyl-3-hydroxy-tetra-decanoyl-ACP => H2O + 12-methyl-trans-tetra-dec-2-enoyl-ACP  (cytosol)

115. 12-methyl-trans-tetra-dec-2-enoyl-ACP:NAD+ oxidoreductase (A-specific), EC 1.3.1.0
   NADH + H+ + 12-methyl-trans-tetra-dec-2-enoyl-ACP => NAD + 12-methyl-tetra-decanoyl-ACP  (cytosol)

116. 12-methyl-tetra-decanoyl-ACP:malonyl-[acyl-carrier-protein] C-acyltransferase (decarboxylating), EC 2.3.1.0
   Malonyl-acyl-carrierprotein- + 12-methyl-tetra-decanoyl-ACP => CO2 + ACP + 14-methyl-3-oxo-hexa-decanoyl-ACP  (cytosol)
   Genes: DAES_RS14010 and DAES_RS14025

117. 14-methyl-3-oxo-hexa-decanoyl-ACP:NADP+ oxidoreductase, EC 1.1.1.0
   NADPH + H+ + 14-methyl-3-oxo-hexa-decanoyl-ACP <=> NADP + 14-methyl-3-hydroxy-hexa-decanoyl-ACP  (cytosol)
   Genes: DAES_RS09930 and DAES_RS14020 and DAES_RS10925

118. 14-methyl-3-hydroxy-hexa-decanoyl-ACP hydro-lyase, EC 4.2.1.0
   14-methyl-3-hydroxy-hexa-decanoyl-ACP => H2O + 14-methyl-trans-hexa-dec-2-enoyl-ACP  (cytosol)

119. 14-methyl-trans-hexa-dec-2-enoyl-ACP:NAD+ oxidoreductase (A-specific), EC 1.3.1.0
   NADH + H+ + 14-methyl-trans-hexa-dec-2-enoyl-ACP => NAD + 14-methyl-hexa-decanoyl-ACP  (cytosol)

120. citrate hydroxymutase, EC 4.2.1.3
   Citrate <=> Isocitrate  (cytosol)
   Genes: DAES_RS15235

121. DNA replication
   => DNA replication  (cytosol)
   Genes: DAES_RS05270 and DAES_RS16625 and DAES_RS10465 and DAES_RS07560 and DAES_RS16620 and DAES_RS16615 and DAES_RS08010 and DAES_RS12265 and DAES_RS09065 and DAES_RS11045 and DAES_RS06340 and DAES_RS07260 and DAES_RS03035 and DAES_RS01240 and DAES_RS16610

122. aminopeptidase, EC 3.4.13.18
   H2O + gly-asp-L <=> Glycine + L-Aspartate  (cytosol)
   Genes: DAES_RS11260 or DAES_RS01115

123. Gly-Phe aminopeptidase, EC 3.4.11.2
   H2O + Gly-Phe <=> Glycine + L-Phenylalanine  (cytosol)
   Genes: DAES_RS11260 or DAES_RS01115

124. aminopeptidase, EC 3.4.13.18
   H2O + L-alanylglycine <=> Glycine + L-Alanine  (cytosol)
   Genes: DAES_RS11260 or DAES_RS01115

125. Gly-Try aminopeptidase, EC 3.4.11.2
   H2O + Gly-Tyr <=> Glycine + L-Tyrosine  (cytosol)
   Genes: DAES_RS11260 or DAES_RS01115

126. aminopeptidase, EC 3.4.13.18
   H2O + Gly-Gln <=> Glycine + L-Glutamine  (cytosol)
   Genes: DAES_RS11260 or DAES_RS01115

127. Gly-Cys aminopeptidase, EC 3.4.11.2
   H2O + Gly-Cys <=> Glycine + L-Cysteine  (cytosol)
   Genes: DAES_RS11260 or DAES_RS01115

128. methionyl aminopeptidase
   H2O + gly-glu-L <=> L-Glutamate + Glycine  (cytosol)
   Genes: DAES_RS11260 or DAES_RS01115

129. 10-Formyltetrahydrofolate:L-glutamate ligase (ADP-forming), EC 6.3.2.12, 6.3.2.17
   ATP + L-Glutamate + 10-Formyltetrahydrofolate => ADP + Phosphate + H+ + 10-Formyl-THF-L-glutamate  (cytosol)
   Genes: DAES_RS05770

130. methionyl aminopeptidase
   H2O + ala-L-glu-L <=> L-Glutamate + L-Alanine  (cytosol)
   Genes: DAES_RS11260 or DAES_RS01115

131. 4-Hydroxy-L-glutamate:2-oxoglutarate aminotransferase, EC 2.6.1.23
   2-Oxoglutarate + 4-Hydroxy-L-glutamate <=> L-Glutamate + 4-Hydroxy-2-oxoglutarate  (cytosol)
   Genes: DAES_RS03770 and DAES_RS07250 and DAES_RS03415 and DAES_RS00280 and DAES_RS13350 and DAES_RS15545 and DAES_RS01380 and DAES_RS12490

132. methionyl aminopeptidase
   H2O + ala-L-Thr-L <=> L-Alanine + L-Threonine  (cytosol)
   Genes: DAES_RS11260 or DAES_RS01115

133. aminopeptidase, EC 3.4.13.18
   H2O + Ala-Gln <=> L-Alanine + L-Glutamine  (cytosol)
   Genes: DAES_RS11260 or DAES_RS01115

134. aminopeptidase, EC 3.4.13.18
   H2O + ala-L-asp-L <=> L-Alanine + L-Aspartate  (cytosol)
   Genes: DAES_RS11260 or DAES_RS01115

135. aminopeptidase, EC 3.4.13.18
   H2O + Ala-His <=> L-Alanine + L-Histidine  (cytosol)
   Genes: DAES_RS11260 or DAES_RS01115

136. methionyl aminopeptidase
   H2O + H+ + met-L-ala-L <=> L-Alanine + L-Methionine  (cytosol)
   Genes: DAES_RS11260 or DAES_RS01115

137. aminopeptidase, EC 3.4.13.18
   H2O + Gly-Met <=> Glycine + L-Methionine  (cytosol)
   Genes: DAES_RS11260 or DAES_RS01115

138. Gly-Leu aminopeptidase, EC 3.4.11.2
   H2O + Gly-Leu <=> Glycine + L-Leucine  (cytosol)
   Genes: DAES_RS11260 or DAES_RS01115

139. methionyl aminopeptidase
   H2O + gly-asn-L <=> Glycine + L-Asparagine  (cytosol)
   Genes: DAES_RS11260 or DAES_RS01115

140. isopentadecanoyl-lipoteichoic acid synthesis (n=24), linked, glucose substituted, EC 2.4.1.52
   24 UDP-glucose + Isopentadecanoyllipoteichoic acid (n=24), linked, unsubstituted <=> 24 UDP + Isopentadecanoyllipoteichoic acid (n=24), linked, glucose substituted  (cytosol)
   Genes: DAES_RS13590

141. 4-methyl-pentanoyl-ACP:malonyl-[acyl-carrier-protein] C-acyltransferase (decarboxylating), EC 2.3.1.0
   Malonyl-acyl-carrierprotein- + 4-methyl-pentanoyl-ACP => CO2 + ACP + 6-methyl-3-oxo-heptanoyl-ACP  (cytosol)
   Genes: DAES_RS14010 and DAES_RS14025

142. 6-methyl-3-oxo-heptanoyl-ACP:NADP+ oxidoreductase, EC 1.1.1.0
   NADPH + H+ + 6-methyl-3-oxo-heptanoyl-ACP <=> NADP + 6-methyl-3-hydroxy-heptanoyl-ACP  (cytosol)
   Genes: DAES_RS09930 and DAES_RS14020 and DAES_RS10925

143. 2-Acetolactate carboxy-lyase, EC 4.1.1.5
   H+ + ALCTT => CO2 + ACTN  (cytosol)
   Genes: DAES_RS01745 and DAES_RS15340

144. NAD kinase (dTTP), EC 2.7.1.23
   NAD + TTP <=> NADP + H+ + dTDP  (cytosol)
   Genes: DAES_RS10730 and DAES_RS05205

145. methionyl aminopeptidase
   H2O + gly-pro-L => Glycine + L-Proline  (cytosol)
   Genes: DAES_RS11260 or DAES_RS01115

146. (S)-2-methylbutanoyl-CoA:oxygen 2,3-oxidoreductase, EC 1.3.99.2
   O2 + 2 2-Methylbutyryl-CoA => 2 H2O + 2 Tiglyl-CoA  (cytosol)
   Genes: DAES_RS13400

147. FACOAL150(anteiso), EC 6.2.1.3
   ATP + CoA + fa4 => PPi + AMP + fa4coa  (cytosol)
   Genes: DAES_RS16225 and DAES_RS14915 and DAES_RS13330 and DAES_RS02685 and DAES_RS14310

148. 6-methyl-heptanoyl-ACP:malonyl-[acyl-carrier-protein] C-acyltransferase (decarboxylating), EC 2.3.1.0
   Malonyl-acyl-carrierprotein- + 6-methyl-heptanoyl-ACP => CO2 + ACP + 8-methyl-3-oxo-nonanoyl-ACP  (cytosol)
   Genes: DAES_RS14010 and DAES_RS14025

149. 8-methyl-3-oxo-nonanoyl-ACP:NADP+ oxidoreductase, EC 1.1.1.0
   NADPH + H+ + 8-methyl-3-oxo-nonanoyl-ACP <=> NADP + 8-methyl-3-hydroxy-nonanoyl-ACP  (cytosol)
   Genes: DAES_RS09930 and DAES_RS14020 and DAES_RS10925

150. pyruvate ferredoxin oxidoreductase, EC 1.2.7.1
   CO2 + Acetyl-CoA + H+ + Reducedferredoxin <=> CoA + Pyruvate + Oxidizedferredoxin  (cytosol)
   Genes: DAES_RS06975 and DAES_RS05340

151. 2-Acetolactate pyruvate-lyase (carboxylating), EC 2.2.1.6
   TPP + ALCTT <=> Pyruvate + 2-Hydroxyethyl-ThPP  (cytosol)
   Genes: DAES_RS00210 and DAES_RS08510 and DAES_RS08900 and DAES_RS08515 and DAES_RS08905

152. (S)-2-Aceto-2-hydroxybutanoate pyruvate-lyase (carboxylating), EC 2.2.1.6
   2-Oxobutyrate + 2-Hydroxyethyl-ThPP <=> TPP + 2-Aceto-2-hydroxybutanoate  (cytosol)
   Genes: DAES_RS00210 and DAES_RS08510 and DAES_RS08900 and DAES_RS08515 and DAES_RS08905

153. NCAIR synthetase and NCAIR mutase
   ATP + H2CO3 + AIR => ADP + Phosphate + H+ + 5'-Phosphoribosyl-4-carboxy-5-aminoimidazole  (cytosol)
   Genes: DAES_RS16650

154. 4-amino-5-hydroxymethyl-2-methylpyrimidine synthetase
   H2O + AIR <=> 0.5 O2 + Phosphate + H+ + Glycolaldehyde + Toxopyrimidine  (cytosol)
   Genes: DAES_RS06385

155. Acetyl-CoA:carbon-dioxide ligase (ADP-forming), EC 6.4.1.2
   Acetyl-CoA + Carboxybiotin-carboxyl-carrier protein => Malonyl-CoA + Holo-[carboxylase]  (cytosol)
   Genes: DAES_RS10480 and DAES_RS07305

156. guanylate kinase (GMP:dATP)
   H+ + dATP + GMP <=> GDP + dADP  (cytosol)
   Genes: DAES_RS11675 and DAES_RS05815

157. RNA transcription
   => RNA transcription  (cytosol)
   Genes: DAES_RS10810 and DAES_RS11385 and DAES_RS12935 and DAES_RS13705 and DAES_RS11390 and DAES_RS11710 and DAES_RS11240 and DAES_RS15275 and DAES_RS07565 and DAES_RS08435 and DAES_RS03800

158. anteisoheptadecanoyl-lipoteichoic acid synthesis (n=24), linked, glucose substituted, EC 2.4.1.52
   24 UDP-glucose + Anteisoheptadecanoyllipoteichoic acid (n=24), linked, unsubstituted <=> 24 UDP + Anteisoheptadecanoyllipoteichoic acid (n=24), linked, glucose substituted  (cytosol)
   Genes: DAES_RS13590

159. aminopeptidase, EC 3.4.13.18
   H2O + Ala-Leu => L-Alanine + L-Leucine  (cytosol)
   Genes: DAES_RS11260 or DAES_RS01115

160. myristoyl-lipoteichoic acid synthesis (n=24), linked, glucose substituted, EC 2.4.1.52
   24 UDP-glucose + Myristoyllipoteichoic acid (n=24), linked, unsubstituted <=> 24 UDP + Myristoyllipoteichoic acid (n=24), linked, glucose substituted  (cytosol)
   Genes: DAES_RS13590

161. FACOAL170(anteiso), EC 6.2.1.3
   ATP + CoA + fa12 => PPi + AMP + fa12coa  (cytosol)
   Genes: DAES_RS16225 and DAES_RS14915 and DAES_RS13330 and DAES_RS02685 and DAES_RS14310

162. Protein biosynthesis
   => Protein biosynthesis  (cytosol)
   Genes: DAES_RS11310 and DAES_RS13725 and DAES_RS10175 and DAES_RS10190 and DAES_RS07700 and DAES_RS07030 and DAES_RS08580 and DAES_RS08670 and DAES_RS11330 and DAES_RS08675 and DAES_RS03805 and DAES_RS13730 and DAES_RS11295 and DAES_RS06170 and DAES_RS10180 and DAES_RS08680 and DAES_RS01140 and DAES_RS11270 and DAES_RS01360 and DAES_RS06015 and DAES_RS01150 and DAES_RS01155 and DAES_RS06160 and DAES_RS11375 and DAES_RS11285 and DAES_RS11365 and DAES_RS13720 and DAES_RS01560 and DAES_RS03695 and DAES_RS11345 and DAES_RS09305 and DAES_RS11300 and DAES_RS11320 and DAES_RS14080 and DAES_RS11725 and DAES_RS11000 and DAES_RS14035 and DAES_RS14435 and DAES_RS03785 and DAES_RS10845 and DAES_RS14155 and DAES_RS11325 and DAES_RS10710 and DAES_RS11360 and DAES_RS15550 and DAES_RS11315 and DAES_RS12480 and DAES_RS10200 and DAES_RS11355 and DAES_RS11405 and DAES_RS06810 and DAES_RS06165 and DAES_RS11395 and DAES_RS11335 and DAES_RS11255 and DAES_RS11730 and DAES_RS11430 and DAES_RS11305 and DAES_RS11280 and DAES_RS11340 and DAES_RS11250 and DAES_RS11400 and DAES_RS10185 and DAES_RS07545 and DAES_RS11290 and DAES_RS15015 and DAES_RS11245 and DAES_RS14045 and DAES_RS11350 and DAES_RS11235 and DAES_RS11380 and DAES_RS14430 and DAES_RS11275

163. 12-methyl-tridecanoyl-ACP:malonyl-[acyl-carrier-protein] C-acyltransferase (decarboxylating), EC 2.3.1.0
   Malonyl-acyl-carrierprotein- + 12-methyl-tridecanoyl-ACP => CO2 + ACP + 14-methyl-3-oxo-pentadecanoyl-ACP  (cytosol)
   Genes: DAES_RS14010 and DAES_RS14025

164. 14-methyl-3-oxo-pentadecanoyl-ACP:NADP+ oxidoreductase, EC 1.1.1.0
   NADPH + H+ + 14-methyl-3-oxo-pentadecanoyl-ACP <=> NADP + 14-methyl-3-hydroxy-pentadecanoyl-ACP  (cytosol)
   Genes: DAES_RS09930 and DAES_RS14020 and DAES_RS10925

165. Poly(glycerol-phosphate) alpha-glucosyltransferase, EC 2.4.1.52
   45 UDP-glucose + Prenol-45n teichoic acid <=> 45 UDP + Prenol-45n teichoic acid-glucose substituted  (cytosol)
   Genes: DAES_RS13590

166. anteisopentadecanoyl-lipoteichoic acid synthesis (n=24), linked, glucose substituted, EC 2.4.1.52
   24 UDP-glucose + Anteisopentadecanoyllipoteichoic acid (n=24), linked, unsubstituted <=> 24 UDP + Anteisopentadecanoyllipoteichoic acid (n=24), linked, glucose substituted  (cytosol)
   Genes: DAES_RS13590

167. 2-Acetolactate methylmutase, EC 5.4.99.3
   ALCTT <=> 2-Oxo-3-hydroxyisovalerate  (cytosol)
   Genes: DAES_RS08895

168. 3-Oxooctodecanoyl-ACP:malonyl-[acyl-carrier-protein] C-acyltransferase (decarboxylating), EC 2.3.1.0
   hexadecanoyl-acp + Malonyl-acyl-carrierprotein- => CO2 + ACP + 3-Oxooctodecanoyl-ACP  (cytosol)
   Genes: DAES_RS14010 and DAES_RS14025

169. 3-Hydroxyoctodecanoyl-ACP:NADP+ oxidoreductase, EC 1.1.1.0
   NADPH + H+ + 3-Oxooctodecanoyl-ACP <=> NADP + 3-Hydroxyoctodecanoyl-ACP  (cytosol)
   Genes: DAES_RS09930 and DAES_RS14020 and DAES_RS10925

170. rxn04132
   H2O + 5-Hydroxyisourate => CO2 + H+ + (R)-Allantoin  (cytosol)

171. FACOAL140(ISO), EC 6.2.1.3
   ATP + CoA + fa1 => PPi + AMP + fa1coa  (cytosol)
   Genes: DAES_RS16225 and DAES_RS14915 and DAES_RS13330 and DAES_RS02685 and DAES_RS14310

172. isotetradecanoyl-lipoteichoic acid synthesis (n=24), linked, glucose substituted, EC 2.4.1.52
   24 UDP-glucose + Isotetradecanoyllipoteichoic acid (n=24), linked, unsubstituted <=> 24 UDP + Isotetradecanoyllipoteichoic acid (n=24), linked, glucose substituted  (cytosol)
   Genes: DAES_RS13590

173. glycerol-3-phosphate: acyl-coa acyltransferase (16:0), EC 2.3.1.15
   H+ + Glycerol-3-phosphate + Palmitoyl-CoA => CoA + 1-hexadecanoyl-sn-glycerol 3-phosphate  (cytosol)
   Genes: DAES_RS14030 and DAES_RS05230

174. palmitoyl-1-acylglycerol-3-phosphate O-acyltransferase, EC 2.3.1.51
   Palmitoyl-CoA + 1-hexadecanoyl-sn-glycerol 3-phosphate => CoA + 1,2-dihexadecanoyl-sn-glycerol 3-phosphate  (cytosol)
   Genes: DAES_RS10965

175. FACOAL170(ISO), EC 6.2.1.3
   ATP + CoA + fa11 => PPi + AMP + fa11coa  (cytosol)
   Genes: DAES_RS16225 and DAES_RS14915 and DAES_RS13330 and DAES_RS02685 and DAES_RS14310

176. D-glucose-6-phosphate aldose-ketose-isomerase, EC 5.3.1.9
   D-glucose-6-phosphate <=> D-fructose-6-phosphate  (cytosol)
   Genes: DAES_RS01395

177. isohexadecanoyl-lipoteichoic acid synthesis (n=24), linked, glucose substituted, EC 2.4.1.52
   24 UDP-glucose + Isohexadecanoyllipoteichoic acid (n=24), linked, unsubstituted <=> 24 UDP + Isohexadecanoyllipoteichoic acid (n=24), linked, glucose substituted  (cytosol)
   Genes: DAES_RS13590

178. isoheptadecanoyl-lipoteichoic acid synthesis (n=24), linked, glucose substituted, EC 2.4.1.52
   24 UDP-glucose + Isoheptadecanoyllipoteichoic acid (n=24), linked, unsubstituted <=> 24 UDP + Isoheptadecanoyllipoteichoic acid (n=24), linked, glucose substituted  (cytosol)
   Genes: DAES_RS13590

179. FACOAL150(ISO), EC 6.2.1.3
   ATP + CoA + fa3 => PPi + AMP + fa3coa  (cytosol)
   Genes: DAES_RS16225 and DAES_RS14915 and DAES_RS13330 and DAES_RS02685 and DAES_RS14310

180. Dihydrolipoamide:NAD+ oxidoreductase, EC 1.8.1.4
   NAD + Dihydrolipoamide <=> NADH + H+ + Lipoamide  (cytosol)
   Genes: DAES_RS10920

181. 1,4-alpha-glucan-branching enzyme
   Phosphate + Glycogen <=> Glucose-1-phosphate + glycogen(n-1)  (cytosol)
   Genes: DAES_RS13600

182. rxn04133
   H2O + 5-Hydroxyisourate => CO2 + H+ + Allantoin  (cytosol)

183. Nomega,Nomega'-dimethyl-L-arginine dimethylamidohydrolase, EC 3.5.3.18
   H2O + NG,NG-Dimethyl-L-arginine => Citrulline + (CH3)2NH  (cytosol)
   Genes: DAES_RS03400

184. 8-methyl-nonanoyl-ACP:malonyl-[acyl-carrier-protein] C-acyltransferase (decarboxylating), EC 2.3.1.0
   Malonyl-acyl-carrierprotein- + 8-methyl-nonanoyl-ACP => CO2 + ACP + 10-methyl-3-oxo-undecanoyl-ACP  (cytosol)
   Genes: DAES_RS14010 and DAES_RS14025

185. 10-methyl-3-oxo-undecanoyl-ACP:NADP+ oxidoreductase, EC 1.1.1.0
   NADPH + H+ + 10-methyl-3-oxo-undecanoyl-ACP <=> NADP + 10-methyl-3-hydroxy-undecanoyl-ACP  (cytosol)
   Genes: DAES_RS09930 and DAES_RS14020 and DAES_RS10925

186. stearoyl-lipoteichoic acid synthesis (n=24), linked, glucose substituted, EC 2.4.1.52
   24 UDP-glucose + Stearoyllipoteichoic acid (n=24), linked, unsubstituted <=> 24 UDP + Stearoyllipoteichoic acid (n=24), linked, glucose substituted  (cytosol)
   Genes: DAES_RS13590

187. protein-dithiol:NADP+ oxidoreductase, EC 1.8.1.8
   NADP + Protein dithiol <=> NADPH + H+ + Protein disulfide  (cytosol)
   Genes: DAES_RS06960

188. 2-Methylpropanoyl-CoA:oxygen 2,3-oxidoreductase, EC 1.3.99.2
   O2 + 2 Isobutyryl-CoA => 2 H2O + 2 Methacrylyl-CoA  (cytosol)
   Genes: DAES_RS13400

189. 10-methyl-undecanoyl-ACP:malonyl-[acyl-carrier-protein] C-acyltransferase (decarboxylating), EC 2.3.1.0
   Malonyl-acyl-carrierprotein- + 10-methyl-undecanoyl-ACP => CO2 + ACP + 12-methyl-3-oxo-tridecanoyl-ACP  (cytosol)
   Genes: DAES_RS14010 and DAES_RS14025

190. 12-methyl-3-oxo-tridecanoyl-ACP:NADP+ oxidoreductase, EC 1.1.1.0
   NADPH + H+ + 12-methyl-3-oxo-tridecanoyl-ACP <=> NADP + 12-methyl-3-hydroxy-tridecanoyl-ACP  (cytosol)
   Genes: DAES_RS09930 and DAES_RS14020 and DAES_RS10925

191. 4-hydroxy-benzyl-alcohol dehydrogenase
   NAD + 4-Hydroxy-benzylalcohol => NADH + H+ + p-Hydroxybenzaldehyde  (cytosol)

192. rxn12008, EC 2.5.1.-
   Isopentenyldiphosphate + all-trans-Heptaprenyl diphosphate => PPi + H+ + Farnesylfarnesylgeraniol  (cytosol)

193. 2-octaprenyl-6-methoxyphenol hydroxylase
   O2 + 2-Octaprenyl-6-methoxyphenol => H2O + 2-Octaprenyl-6-methoxy-1,4-benzoquinone  (cytosol)

194. menaquinone biosynthesis protein-related, EC 2.5.1.64, 4.1.1.71, 4.1.3.-
   2-Oxoglutarate + H+ + Isochorismate => CO2 + Pyruvate + SHCHC  (cytosol)

195. 2-octaprenylphenol hydroxylase
   O2 + 2 2-Octaprenylphenol => 2 2-Octaprenyl-6-hydroxyphenol  (cytosol)

196. Methyltransferase, EC 2.1.1.-
   S-Adenosyl-L-methionine + Tetrahydropteroyltri-L-glutamate => S-Adenosyl-homocysteine + H+ + 5-Methyltetrahydropteroyltri-L-glutamate  (cytosol)
   Genes: DAES_RS13185

197. peptide-methionine:thioredoxin-disulfide S-oxidoreductase, EC 1.8.4.12
   H2O + trdox + Peptide-L-methionine <=> trdrd + Peptide-L-methionine (R)-S-oxide  (cytosol)
   Genes: DAES_RS12505

198. hydrogen peroxide reductase (thioredoxin), EC 1.11.1.-
   H2O2 + trdrd => 2 H2O + trdox  (cytosol)
   Genes: DAES_RS02500 and DAES_RS00745 and DAES_RS09150

199. S-Adenosyl-L-methionine hydrolase, EC 3.3.1.2
   H+ + 5-Methylthioadenosine + L-Homoserine => H2O + S-Adenosyl-L-methionine  (cytosol)

200. Spermidine synthase
   S-Adenosyl-L-methionine + Putrescine => CO2 + 5-Methylthioadenosine + Spermidine  (cytosol)